AGORA2 Helicobacter pylori Hp H 27: Phenylalanine metabolism
Organism: Helicobacter pylori Hp H 27
10 reactions and 12 genes.
Reactions are grouped by the subsystem they have in other AGORA2 strains.

- D-Erythrose 4-phosphate + H2O + Phosphoenolpyruvate -> 2-Dehydro-3-deoxy-D-arabino-heptonate 7-phosphate + phosphate in the cytoplasm. 3-deoxy-D-arabino-heptulosonate 7-phosphate synthetase (EC 4.1.2.15), encoded by unknown genes and AYS45_RS01720.
- 2-Dehydro-3-deoxy-D-arabino-heptonate 7-phosphate -> 3-Dehydroquinate + phosphate in the cytoplasm. 3-dehydroquinate synthase (EC 4.2.3.4), encoded by AYS45_RS04515 or WP_001156343.1.
- 3-Dehydroquinate -> 3-Dehydroshikimate + H2O in the cytoplasm. 3-dehydroquinate dehydratase, irreversible (EC 4.2.1.10), encoded by AYS45_RS05145 or WP_000699284.1.
- 3-Dehydroshikimate + H+ + NADPH <-> NADP+ + Shikimate in the cytoplasm. shikimate dehydrogenase (EC 1.1.1.25), encoded by AYS45_RS03420 or WP_000769601.1.
- ATP + Shikimate -> ADP + H+ + Shikimate 5-phosphate in the cytoplasm. shikimate kinase (EC 2.7.1.71), encoded by 992040.3.386_1.peg.
- Phosphoenolpyruvate + Shikimate 5-phosphate <-> 5-O-(1-Carboxyvinyl)-3-phosphoshikimate + phosphate in the cytoplasm. 3-phosphoshikimate 1-carboxyvinyltransferase (EC 2.5.1.19), encoded by 992040.3.501_6.peg.
- 5-O-(1-Carboxyvinyl)-3-phosphoshikimate -> chorismate + phosphate in the cytoplasm. chorismate synthase (EC 4.2.3.5), encoded by 992040.3.1277_9.peg.
- chorismate -> Prephenate in the cytoplasm. chorismate mutase (EC 5.4.99.5), encoded by 992040.3.940_10.peg.
- L-Arogenate + Oxaloacetate <-> L-aspartate + Prephenate in the cytoplasm. L-arogenate:2-oxoglutarate aminotransferase (EC 2.6.1.57), encoded by 992040.3.1284_21.peg.
- 2-Oxoglutarate + L-phenylalanine <-> L-glutamate + keto-phenylpyruvate in the cytoplasm. Phenylalanine Transaminase (EC 2.6.1.1, 2.6.1.42, 2.6.1.5, 2.6.1.57, 2.6.1.58, 2.6.1.9), encoded by 992040.3.1284_21.peg.

Genes: 992040.3.940_10.peg, 992040.3.1277_9.peg, AYS45_RS01720, AYS45_RS04515, WP_001156343.1, AYS45_RS05145, WP_000699284.1, 992040.3.1284_21.peg, 992040.3.501_6.peg, AYS45_RS03420, WP_000769601.1, 992040.3.386_1.peg